One subsystem of AGORA2 Streptococcus pneumoniae 2009, a genome-scale metabolic model of Streptococcus pneumoniae 2009, version 2.01: 3 reactions.

1. beta-glucuronidase, hyaluronan degradation, EC 3.2.1.31
   H2O + hyaluronan → D-glucuronate + hyaluronan degradation product 1  (extracellular space)

2. beta-N-acetylhexosaminidase, hyaluronan degradation, EC 3.2.1.52
   H2O + hyaluronan degradation product 1 → N-acetyl-D-glucosamine + hyaluronan biosynthesis, precursor 1  (extracellular space)

3. beta-glucuronidase, hyaluronan degradation, EC 3.2.1.31
   2 H2O + hyaluronan biosynthesis, precursor 1 → N-acetyl-D-glucosamine + D-glucuronate  (extracellular space)

Subsystem: Hyaluronan metabolism